Exchange and demand reactions in an organism or community that the file does not name
Subsystem of GCF_040093915.1 (pascalaldo/bigg_models_data), a genome-scale metabolic model of an organism or community that the file does not name. It holds 4 reactions.

Boundary reactions, extracellular space, both ways: 5-Dehydro-D-gluconate; Propanoyl phosphate.
Boundary reactions, cytosol, leaves the system: 5'-deoxyribose; Siroheme.